iPae_1146 (maxm4/paSAmcs): Porphyrin and chlorophyll metabolism
Organism: Pseudomonas aeruginosa PAO1
28 reactions and 34 genes.

1. precorrin-6A reductase (PC6AR), EC 1.3.1.54
   NADP + Precorrin 6B <-> H+ + NADPH + Precorrin 6A  (cytoplasm)
   Genes: PA2909

2. glutamyl-tRNA reductase (GLUTRR), EC 1.2.1.70
   H+ + NADPH + L-Glutamyl-tRNA-Glu <-> NADP + L-Glutamate1-semialdehyde + tRNA-Glu  (cytoplasm)
   Genes: hemA

3. glutamate-1-semialdehyde aminotransferase (G1SAT), EC 5.4.3.8
   5-Aminolevulinate <-> L-Glutamate1-semialdehyde  (cytoplasm)
   Genes: PA4088 or PA5523 or hemL

4. Cobinamide adenyltransferase (CBIAT), EC 2.5.1.17
   H2O + ATP + Cobinamide <-> Phosphate + PPi + Adenosyl cobinamide  (cytoplasm)
   Genes: cobO

5. adenosylcobinamide-phosphate synthase (ADCOBASr)
   1-Aminopropan-2-ol + Adenosylcobyric acid <-> H2O + Adenosyl cobinamide  (cytoplasm)
   Genes: cobC or cobD

6. adenosylcobyric acid synthase (ADCYRS), EC 6.3.5.10
   4 H2O + 4 ATP + 4 L-Glutamine + Adenosyl cobyrinate diamide <-> 4 H+ + 4 Phosphate + 4 ADP + 4 L-Glutamate + Adenosylcobyric acid  (cytoplasm)
   Genes: cobQ

7. Hydrogenobyrinate a,c diamide synthase (HGBAMS)
   H2O + 2 ATP + 2 L-Glutamine + Hydrogenobyrinate <-> Hydrogenobyrinate diamide + 2 ADP + 2 L-Glutamate + PPi  (cytoplasm)
   Genes: cobB

8. hydrogenobyrinic acid a,c-diamide cobaltochelatase (HGBAMCOC), EC 6.6.1.2
   NADH + H2O + ATP + Co2+ + Hydrogenobyrinate diamide <-> NAD + H+ + Phosphate + ADP + Cob(II)yrinate diamide  (cytoplasm)
   Genes: PA1923 or cobN

9. nicotinate-nucleotide-dimethylbenzimidazole phosphoribosyltransferase (NNDMBRT), EC 2.4.2.21
   Nicotinate ribonucleotide + Dimethylbenzimidazole -> H+ + NAC + alpha-Ribazole 5'-phosphate  (cytoplasm)
   Genes: cobU

10. precorrin-6Y C5,15-methyltransferase (decarboxylating) (PC6YM), EC 2.1.1.132
   2 S-Adenosyl-L-methionine + Precorrin 6B <-> 2 H+ + CO2 + 2 S-Adenosyl-homocysteine + Precorrin 8  (cytoplasm)
   Genes: cobL

11. uroporphyrinogen methyltransferase (UPP3MT), EC 2.1.1.107
   2 S-Adenosyl-L-methionine + UroporphyrinogenIII <-> 2 H+ + 2 S-Adenosyl-homocysteine + Precorrin 2  (cytoplasm)
   Genes: PA0510 or cobA or PA5258 or cysG

12. precorrin-3B C17-methyltransferase (PC17M), EC 2.1.1.131
   Precorrin 3B + S-Adenosyl-L-methionine <-> 2 H+ + S-Adenosyl-homocysteine + Precorrin 4  (cytoplasm)
   Genes: cobJ

13. precorrin-2 C20-methyltransferase (PC20M), EC 2.1.1.130
   H+ + S-Adenosyl-L-methionine + Precorrin 2 <-> Precorrin 3A + S-Adenosyl-homocysteine  (cytoplasm)
   Genes: cobI

14. precorrin-4 C11-methyltransferase (PC11M), EC 2.1.1.133
   S-Adenosyl-L-methionine + Precorrin 4 <-> H+ + S-Adenosyl-homocysteine + Precorrin 5  (cytoplasm)
   Genes: cobM

15. precorrin-3B synthase (P3Bs), EC 1.14.13.83
   NADH + H+ + O2 + Precorrin 3A <-> NAD + H2O + Precorrin 3B  (cytoplasm)
   Genes: cysI or PA2906 or PA4130

16. sirohydrochlorin dehydrogenase (NAD) (SHCHD2), EC 1.3.1.76, 2.1.1.107
   NAD + Precorrin 2 <-> NADH + H+ + Sirohydrochlorin  (cytoplasm)
   Genes: cysG

17. sirohydrochlorin ferrochetalase (SHCHF), EC 4.99.1.4
   Sirohydrochlorin + Fe2+ <-> 2 H+ + Siroheme  (cytoplasm)
   Genes: cysG

18. precorrin-8X methylmutase (PC8XM), EC 5.4.1.2
   H+ + Precorrin 8 <-> Hydrogenobyrinate  (cytoplasm)
   Genes: cobH

19. porphobilinogen synthase (HEM2), EC 4.2.1.24
   2 5-Aminolevulinate -> H+ + 2 H2O + Porphobilinogen  (cytoplasm)
   Genes: hemB

20. hydroxymethylbilane synthase (HEM3), EC 2.5.1.61, 4.3.1.8
   H2O + 4 Porphobilinogen -> 4 NH3 + Hydroxymethylbilane  (cytoplasm)
   Genes: hemC

21. uroporphyrinogen-III synthase (HEM4), EC 4.2.1.75
   Hydroxymethylbilane <-> H2O + UroporphyrinogenIII  (cytoplasm)
   Genes: hemD

22. uroporphyrinogen decarboxylase (uroporphyrinogen III) (UPPDC1), EC 4.1.1.37
   4 H+ + UroporphyrinogenIII <-> 4 CO2 + CoproporphyrinogenIII  (cytoplasm)
   Genes: hemE

23. Oxygen Independent coproporphyrinogen-III oxidase (CPPPGOAN), EC 1.3.99.22
   2 NADPH + 2 S-Adenosyl-L-methionine + CoproporphyrinogenIII + 2 ferrodoxin (oxidized form 4:2) -> 2 H+ + 2 NADP + 2 CO2 + 2 L-Methionine + ProtoporphyrinogenIX + 2 5'-Deoxyadenosine + 2 ferrodoxin (reduced form 4:2)  (cytoplasm)
   Genes: hemN

24. protoporphyrinogen oxidase (PPPGO), EC 1.3.3.4
   1.5 O2 + ProtoporphyrinogenIX -> 3 H2O + Protoporphyrin  (cytoplasm)
   Genes: hemK

25. Heme B synthesis reaction (FCLT), EC 4.99.1.1
   Fe2+ + Protoporphyrin <-> 2 H+ + Heme  (cytoplasm)
   Genes: hemH

26. Heme O synthase (HEMEOS), EC 2.5.1.-
   H2O + Heme + Farnesyldiphosphate <-> PPi + Heme O  (cytoplasm)
   Genes: cyoE

27. protoporphyrinogen oxidase anaerobic (PPPGOan), EC 1.3.3.4
   ProtoporphyrinogenIX -> 6 H+ + Protoporphyrin  (cytoplasm)

28. coproporphyrinogen oxidase (CPPPGO), EC 1.3.3.3
   2 H+ + O2 + CoproporphyrinogenIII -> 2 H2O + 2 CO2 + ProtoporphyrinogenIX  (cytoplasm)
   Genes: hemF

Genes: cysI, PA2906, PA4130, PA1923, cobN, hemN, cysG, PA2909, hemA, PA4088, PA5523, hemL, PA0510, cobA, PA5258, cobC, cobD, hemF, cobO, cobB, cobQ, cobU, cyoE, cobJ, cobI, cobH, cobL, cobM, hemH, hemK, hemE, hemB, hemD, hemC